One subsystem of Lactobacillus rhamnosus strain 313 (Tjmoutinho/Lactobacillus), a genome-scale metabolic model of Lacticaseibacillus rhamnosus: 7 reactions and 5 genes.
The model file names no subsystems; reactions are grouped by the subsystem or pathway that their identifiers have in BiGG, VMH, KEGG or MetaCyc, so a group may be only a fragment of its pathway.

1. UDP-N-acetylmuramoyl-L-alanyl-D-glutamate:L-lysine gamma-ligase (ADP-forming), EC 6.3.2.7
   ATP + L-Lysine + UDP-N-acetylmuramoyl-L-alanyl-D-glutamate ⇌ ADP + Phosphate + H+ + UDP-N-acetylmuramoyl-L-alanyl-D-glutamyl-L-lysine  (cytosol)
   Genes: 47715__SBML_DOTdSBML_DOT__peg_._670

2. Undecaprenyl-diphosphate phosphohydrolase, EC 3.6.1.27
   H2O + Bactoprenyl diphosphate → Phosphate + 2 H+ + Undecaprenylphosphate  (cytosol)
   Genes: 47715__SBML_DOTdSBML_DOT__peg_._1462

3. UDPMurAc(oyl-L-Ala-D-gamma-Glu-L-Lys-D-Ala-D-Ala):undecaprenyl-phosphate phospho-N-acetylmuramoyl-pentapeptide-transferase, EC 2.7.8.13
   Undecaprenylphosphate + UDPMurAc(oyl-L-Ala-D-gamma-Glu-L-Lys-D-Ala-D-Ala) ⇌ UMP + MurAc(oyl-L-Ala-D-gamma-Glu-L-Lys-D-Ala-D-Ala)-diphospho- undecaprenol  (cytosol)
   Genes: 47715__SBML_DOTdSBML_DOT__peg_._250

4. UDP-N-acetylmuramoyl-L-alanyl-gamma-D-glutamyl-meso-2,6-diaminopimeloyl-D-alanyl-D-alanine:undecaprenyl-phosphate phospho-N-acetylmuramoyl-pentapeptide-transferase, EC 2.7.8.13
   Undecaprenylphosphate + UDP-N-acetylmuramoyl-L-alanyl-D-glutamyl-6-carboxy-L-lysyl-D-alanyl- D-alanine ⇌ UMP + Undecaprenyl-diphospho-N-acetylmuramoyl-L-alanyl-D-glutamyl-meso-2-6-diaminopimeloyl-D-alanyl-D-alanine  (cytosol)
   Genes: 47715__SBML_DOTdSBML_DOT__peg_._250

5. UDP-N-acetyl-D-glucosamine:undecaprenyl-diphospho-N-acetylmuramoyl-L-alanyl-gamma-D-glutamyl-meso-2,6-diaminopimeloyl-D-alanyl-D-alanine 4-beta-N-acetylglucosaminlytransferase, EC 2.4.1.227
   UDP-N-acetylglucosamine + Undecaprenyl-diphospho-N-acetylmuramoyl-L-alanyl-D-glutamyl-meso-2-6-diaminopimeloyl-D-alanyl-D-alanine ⇌ UDP + Undecaprenyl-diphospho-N-acetylmuramoyl--N-acetylglucosamine-L-ala-D-glu-meso-2-6-diaminopimeloyl-D-ala-D-ala  (cytosol)
   Genes: 47715__SBML_DOTdSBML_DOT__peg_._248

6. UDP-N-acetyl-D-glucosamine:N-acetyl-alpha-D-muramyl(oyl-L-Ala-gamma-D-Glu-L-Lys-D-Ala-D-Ala)-diphosphoundecaprenol 4-beta-N-acetylglucosaminlytransferase, EC 2.4.1.227
   UDP-N-acetylglucosamine + MurAc(oyl-L-Ala-D-gamma-Glu-L-Lys-D-Ala-D-Ala)-diphospho- undecaprenol ⇌ UDP + Undecaprenyl-diphospho-N-acetylmuramoyl-(N-acetylglucosamine)-L-alanyl-gamma-D-glutamyl-L-lysyl-D-alanyl-D-alanine  (cytosol)
   Genes: 47715__SBML_DOTdSBML_DOT__peg_._248

7. Undecaprenyl-diphospho-N-acetylmuramoyl-(N-acetylglucosamine)-L-alanyl-gamma-D-glutamyl-L-lysyl-D-alanyl-D-alanine:ammonia ligase (ADP-forming), EC 6.3.5.-
   ATP + NH3 + Undecaprenyl-diphospho-N-acetylmuramoyl-(N-acetylglucosamine)-L-alanyl-gamma-D-glutamyl-L-lysyl-D-alanyl-D-alanine → ADP + Phosphate + H+ + Undecaprenyl-diphospho-N-acetylmuramoyl-(N-acetylglucosamine)-L-alanyl-D-isoglutaminyl-L-lysyl-D-alanyl-D-alanine  (cytosol)
   Genes: 47715__SBML_DOTdSBML_DOT__peg_._1758

Genes: 47715__SBML_DOTdSBML_DOT__peg_._248, 47715__SBML_DOTdSBML_DOT__peg_._250, 47715__SBML_DOTdSBML_DOT__peg_._670, 47715__SBML_DOTdSBML_DOT__peg_._1758, 47715__SBML_DOTdSBML_DOT__peg_._1462

Subsystem: Peptidoglycan biosynthesis